One subsystem of Burkholderia.gladioli_13_model (LanCong07/maize), a genome-scale metabolic model of Burkholderia gladioli: 26 reactions and 5 genes.
The model file names no subsystems; reactions are grouped by the subsystem or pathway that their identifiers have in BiGG, VMH, KEGG or MetaCyc, so a group may be only a fragment of its pathway.

reaction | equation | compartment | EC | gene rule | PMID
Adenylate kinase | AMP + ATP <=> 2 ADP | cytosol | 2.7.4.3 | - | -
AMP nucleosidase | AMP + H2O => Adenine + Alpha-D-Ribose 5-phosphate | cytosol | 3.2.2.4 | - | -
Purine-nucleoside phosphorylase (Adenosine) | Adenosine + Phosphate <=> Adenine + Alpha-D-Ribose 1-phosphate | cytosol | 2.4.2.1 | - | -
Pyrimidine-nucleoside phosphorylase (uracil) | Phosphate + Uridine <=> Alpha-D-Ribose 1-phosphate + Uracil | cytosol | 2.4.2.2, 2.4.2.3 | - | -
Ap4A synthetase | 2 ATP + H+ => P1,P4-Bis(5'-adenosyl) tetraphosphate + Diphosphate | cytosol | 2.7.7 | bin2_fa_20 | -
Ap4A hydrolase | P1,P4-Bis(5'-adenosyl) tetraphosphate + H2O => 2 ADP + 2 H+ | cytosol | 3.6.1.41 | - | -
Cytidylate kinase (CMP) | ATP + CMP <=> ADP + CDP | cytosol | 2.7.4.14, 2.7.4.25 | - | -
Nucleoside-diphosphate kinase (ATP:CDP) | ATP + CDP <=> ADP + CTP | cytosol | 2.7.4.6 | - | -
Ribonucleoside triphosphate reductase  CTP | CTP + Reduced thioredoxin => DCTP + H2O + Oxidized thioredoxin | cytosol | 1.17.4.2 | - | -
Nucleoside-diphosphate kinase (ATP:dCDP) | ATP + DCDP <=> ADP + DCTP | cytosol | 2.7.4.6 | - | -
Ribonucleoside-diphosphate reductase (CDP) | CDP + Reduced thioredoxin => DCDP + H2O + Oxidized thioredoxin | cytosol | 1.17.4.1 | bin2_fa_70 | -
DTMP kinase | ATP + DTMP <=> ADP + DTDP | cytosol | 2.7.4.12, 2.7.4.13, 2.7.4.9 | - | -
Nucleoside-diphosphate kinase (ATP:dTDP) | ATP + DTDP <=> ADP + DTTP | cytosol | 2.7.4.6 | - | -
Guanylate kinase (GMP:ATP) | ATP + GMP <=> ADP + GDP | cytosol | 2.7.4.8 | - | -
Hypoxanthine dehydrogenase | H2O + Hypoxanthine + NAD+ => H+ + NADH + Xanthine | cytosol | 1.17.1.4 | bin2_fa_14 or bin2_fa_65 | -
Xanthine dehydrogenase | H2O + NAD+ + Xanthine => H+ + NADH + Urate | cytosol | 1.17.1.4 | bin2_fa_14 or bin2_fa_65 | -
Nucleoside-diphosphate kinase (ATP:UDP) | ATP + UDP <=> ADP + UTP | cytosol | 2.7.4.6 | - | -
5'-nucleotidase (IMP) | H2O + IMP => Inosine + Phosphate | cytosol | 3.1.3.5, 3.1.3.99 | - | -
5'-nucleotidase (UMP) | H2O + UMP => Phosphate + Uridine | cytosol | 3.1.3.5 | - | -
Nucleoside-triphosphatase (GTP) | GTP + H2O => GDP + H+ + Phosphate | cytosol | 3.6.1.15, 3.6.1.5, 3.6.5.1, 3.6.5.2, 3.6.5.3, 3.6.5.4, 3.6.5.5, 3.6.5.6 | bin2_fa_77 | -
Ribonucleoside-diphosphate reductase (ADP) | ADP + Reduced thioredoxin => DADP + H2O + Oxidized thioredoxin | cytosol | 1.17.4.1 | bin2_fa_70 | -
Ribonucleoside-diphosphate reductase (GDP) | GDP + Reduced thioredoxin => DGDP + H2O + Oxidized thioredoxin | cytosol | 1.17.4.1 | bin2_fa_70 | -
Nucleoside-diphosphate kinase (ATP:dGDP) | ATP + DGDP <=> ADP + DGTP | cytosol | 2.7.4.6 | - | -
Ribonucleoside-diphosphate reductase (UDP) | Reduced thioredoxin + UDP => DUDP + H2O + Oxidized thioredoxin | cytosol | 1.17.4.1 | bin2_fa_70 | -
Ribonucleoside triphosphate reductase  ATP | ATP + Reduced thioredoxin => DATP + H2O + Oxidized thioredoxin | cytosol | 1.17.4.2 | - | -
UMP kinase | ATP + UMP <=> ADP + UDP | cytosol | 2.7.4.14, 2.7.4.22, 2.7.4.4 | - | -

Genes: bin2_fa_20, bin2_fa_14, bin2_fa_65, bin2_fa_77, bin2_fa_70

Subsystem: Nucleotide Salvage Pathway